Phenylalanine, tyrosine and tryptophan biosynthesis in Prevotella melaninogenica
Subsystem of 28132.5 (emmamglass/PATHGENN), a genome-scale metabolic model of Prevotella melaninogenica. It holds 15 reactions and 14 genes.
The model file names no subsystems; reactions are grouped by the subsystem or pathway that their identifiers have in BiGG, VMH, KEGG or MetaCyc, so a group may be only a fragment of its pathway.
The model names genes by KEGG entries, such as pje:CRM71_09950. These are probably homologs, not this organism's own genes.

- Indoleglycerol phosphate <-> indol + Glyceraldehyde3-phosphate in the cytosol. (1S,2R)-1-C-(Indol-3-Yl)Glycerol 3-Phosphate D-Glyceraldehyde-3-Phosphate-Lyase (EC 4.1.2.8, 4.2.1.20), encoded by pje:CRM71_09950.
- L-Serine + indol -> L-Tryptophan + H2O in the cytosol. L-Serine hydro-lyase (adding indoleglycerol-phosphate) (EC 4.2.1.122, 4.2.1.20), encoded by pje:CRM71_09950.
- Oxaloacetate + Pretyrosine <-> Prephenate + L-Aspartate in the cytosol. L-arogenate:2-oxoglutarate aminotransferase (EC 2.6.1.57, 2.6.1.78), encoded by mdv:C5Q96_00430.
- Shikimate + ATP <-> 3-phosphoshikimate + ADP + H+ in the cytosol. ATP:shikimate 3-phosphotransferase (EC 2.7.1.71), encoded by pmz:HMPREF0659_A5135.
- Phosphoenolpyruvate + 3-phosphoshikimate -> 5-O--1-Carboxyvinyl-3-phosphoshikimate + Phosphate in the cytosol. 3-Phosphoshikimate 1-Carboxyvinyltransferase (EC 2.5.1.19), encoded by elt:FGE20_03965 or pmz:HMPREF0659_A5455.
- 5-O--1-Carboxyvinyl-3-phosphoshikimate -> Phosphate + Chorismate in the cytosol. Chorismate Synthase (EC 4.2.3.5), encoded by pmz:HMPREF0659_A5519.
- Chorismate -> Prephenate in the cytosol. Chorismate Mutase (EC 5.4.99.5), encoded by pmz:HMPREF0659_A5512.
- L-Glutamine + Chorismate -> Pyruvate + L-Glutamate + H+ + Anthranilate in the cytosol. ANS (EC 4.1.3.27), encoded by pmz:HMPREF0659_A5927.
- Anthranilate + PRPP -> PPi + H+ + N-5-phosphoribosyl-anthranilate in the cytosol. ANPRT (EC 2.4.2.18), encoded by daa:AKL17_1428.
- N-5-phosphoribosyl-anthranilate <-> 1-(2-carboxyphenylamino)-1-deoxyribulose 5-phosphate in the cytosol. Pra Isomerase (EC 5.3.1.24), encoded by pmz:HMPREF0659_A5926.
- NH3 + Chorismate -> H2O + Pyruvate + H+ + Anthranilate in the cytosol. Chorismate Pyruvate-Lyase (Amino-Accepting; Anthranilate-Forming) (EC 4.1.3.27), encoded by pmz:HMPREF0659_A5927.
- NADP + Shikimate <-> NADPH + H+ + 3-Dehydroshikimate in the cytosol. Shikimate 5-Dehydrogenase (EC 1.1.1.25, 1.1.1.282), encoded by pmz:HMPREF0659_A6714 or ptp:RCA23_c30470.
- 5-Dehydroquinate <-> 3-Dehydroshikimate + H2O in the cytosol. 3-DEHYDROQUINATE-DEHYDRATASE-RXN (EC 4.2.1.10), encoded by pfus:ADJ77_07310.
- H2O + Phosphoenolpyruvate + D-Erythrose4-phosphate -> DAHP + Phosphate in the cytosol. Phosphoenolpyruvate:D-Erythrose-4-Phosphate C-(1-Carboxyvinyl)Transferase (Phosphate Hydrolysing, 2-Carboxy-2-Oxoethyl-Forming) (EC 2.5.1.54, 4.1.2.15), no gene assigned.
- DAHP -> Phosphate + 5-Dehydroquinate in the cytosol. 3-Dehydroquinate-Synthase-Rxn.D (EC 4.2.3.4), encoded by pmz:HMPREF0659_A7146.

Genes: pje:CRM71_09950, mdv:C5Q96_00430, pmz:HMPREF0659_A5135, pmz:HMPREF0659_A5926, pfus:ADJ77_07310, pmz:HMPREF0659_A7146, elt:FGE20_03965, pmz:HMPREF0659_A5455, pmz:HMPREF0659_A5519, daa:AKL17_1428, pmz:HMPREF0659_A5512, pmz:HMPREF0659_A6714, ptp:RCA23_c30470, pmz:HMPREF0659_A5927